A KEGG organism pathway
Organism: Pandoraea pnomenusa RB38 (Prokaryotes > Bacteria > Betaproteobacteria > Pandoraea)
The steps and any description are KEGG's general ones. This genome's genes are matched to them by orthology.

Reaction sequence 1:
1) Acetyl-CoA + Oxaloacetate <=> Citrate. Citrate + CoA <=> Acetyl-CoA + H2O + Oxaloacetate (R00351, EC 2.3.3.1, 2.3.3.5). Catalysed by citrate synthase: DA70_04495, gltA (DA70_06775), DA70_09265; 2-methylcitrate synthase: DA70_01065.
2) Citrate => Isocitrate. Citrate <=> cis-Aconitate + H2O (R01325, EC 4.2.1.3). Catalysed by aconitate hydratase 2 / 2-methylisocitrate dehydratase: DA70_01410; aconitate hydratase A / 2-methylisocitrate dehydratase: acnA (DA70_06820). Then: Isocitrate <=> cis-Aconitate + H2O (R01900, EC 4.2.1.3). Catalysed by aconitate hydratase 2 / 2-methylisocitrate dehydratase: DA70_01410; aconitate hydratase A / 2-methylisocitrate dehydratase: acnA. Alternatively: Citrate <=> Isocitrate (R01324, EC 4.2.1.3). Catalysed by aconitate hydratase 2 / 2-methylisocitrate dehydratase: DA70_01410; aconitate hydratase A / 2-methylisocitrate dehydratase: acnA.
3) Isocitrate => 2-Oxoglutarate. Isocitrate + NADP+ <=> Oxalosuccinate + NADPH + H+ (R01899, EC 1.1.1.42). Catalysed by isocitrate dehydrogenase: DA70_21340, DA70_24380. Then: Oxalosuccinate <=> 2-Oxoglutarate + CO2 (R00268, EC 1.1.1.42). Catalysed by isocitrate dehydrogenase: DA70_21340, DA70_24380. Alternatively: Isocitrate + NADP+ <=> 2-Oxoglutarate + CO2 + NADPH + H+ (R00267, EC 1.1.1.42). Catalysed by isocitrate dehydrogenase: DA70_21340, DA70_24380.
4) 2-Oxoglutarate + Enzyme N6-(lipoyl)lysine => [Dihydrolipoyllysine-residue succinyltransferase] S-succinyldihydrolipoyllysine. 2-Oxoglutarate + Thiamin diphosphate <=> 3-Carboxy-1-hydroxypropyl-ThPP + CO2 (R00621, EC 1.2.4.2). Catalysed by 2-oxoglutarate dehydrogenase E1 component: sucA (DA70_02260). Then: 3-Carboxy-1-hydroxypropyl-ThPP + Enzyme N6-(lipoyl)lysine <=> [Dihydrolipoyllysine-residue succinyltransferase] S-succinyldihydrolipoyllysine + Thiamin diphosphate (R03316, EC 1.2.4.2). Catalysed by 2-oxoglutarate dehydrogenase E1 component: sucA. Alternatively: 2-Oxoglutarate + Enzyme N6-(lipoyl)lysine <=> [Dihydrolipoyllysine-residue succinyltransferase] S-succinyldihydrolipoyllysine + CO2 (R01700, EC 1.2.4.2). Catalysed by 2-oxoglutarate dehydrogenase E1 component: sucA.
5) [Dihydrolipoyllysine-residue succinyltransferase] S-succinyldihydrolipoyllysine => Succinyl-CoA + Enzyme N6-(dihydrolipoyl)lysine. Succinyl-CoA + Enzyme N6-(dihydrolipoyl)lysine <=> CoA + [Dihydrolipoyllysine-residue succinyltransferase] S-succinyldihydrolipoyllysine (R02570, EC 2.3.1.61). Catalysed by 2-oxoglutarate dehydrogenase E2 component (dihydrolipoamide succinyltransferase): DA70_02265.
6) Enzyme N6-(dihydrolipoyl)lysine => Enzyme N6-(lipoyl)lysine. Enzyme N6-(dihydrolipoyl)lysine + NAD+ <=> Enzyme N6-(lipoyl)lysine + NADH + H+ (R07618, EC 1.8.1.4). Catalysed by dihydrolipoyl dehydrogenase: DA70_02270, DA70_06275.
7) Succinyl-CoA <=> Succinate. ATP + Succinate + CoA <=> ADP + Orthophosphate + Succinyl-CoA (R00405, EC 6.2.1.5). Catalysed by succinyl-CoA synthetase alpha subunit: DA70_19775; succinyl-CoA synthetase beta subunit: sucC (DA70_19770). Alternatively: Succinyl-CoA + Acetate <=> Acetyl-CoA + Succinate (R10343, EC 2.8.3.18). Catalysed by succinyl-CoA:acetate CoA-transferase: DA70_00945.
8) Succinate <=> Fumarate. Quinone + Succinate <=> Hydroquinone + Fumarate (R02164, EC 1.3.5.1). Catalysed by succinate dehydrogenase flavoprotein subunit: DA70_06790; succinate dehydrogenase iron-sulfur subunit: sdhB (DA70_06785); succinate dehydrogenase cytochrome b subunit: DA70_06800; succinate dehydrogenase membrane anchor subunit: DA70_06795.
9) Fumarate <=> (S)-Malate. (S)-Malate <=> Fumarate + H2O (R01082, EC 4.2.1.2). Catalysed by fumarate hydratase, class I: DA70_11870; fumarate hydratase, class II: DA70_16490.
10) (S)-Malate <=> Oxaloacetate. (S)-Malate + NAD+ <=> Oxaloacetate + NADH + H+ (R00342, EC 1.1.1.37). Catalysed by malate dehydrogenase: DA70_06810.

Reaction sequence 2:
1) Oxaloacetate + Propanoyl-CoA <=> 2-Methylcitrate. 2-Methylcitrate + CoA <=> Propanoyl-CoA + Oxaloacetate + H2O (R00931, EC 2.3.3.5). Catalysed by 2-methylcitrate synthase: DA70_01065.
2) 2-Methylcitrate => 2-Methyl-trans-aconitate. 2-Methylcitrate <=> 2-Methyl-trans-aconitate + H2O (R11263, EC 4.2.1.117). Catalysed by 2-methylcitrate dehydratase (2-methyl-trans-aconitate forming): DA70_01070.
3) 2-Methyl-trans-aconitate <=> (Z)-But-2-ene-1,2,3-tricarboxylate (R11264, EC 5.3.3.-). Catalysed by 2-methylaconitate isomerase: DA70_01075.
  Alternative to steps 2-3: 2-Methylcitrate => (Z)-But-2-ene-1,2,3-tricarboxylate. 2-Methylcitrate <=> (Z)-But-2-ene-1,2,3-tricarboxylate + H2O (R04424, EC 4.2.1.79). Catalysed by 2-methylcitrate dehydratase: prpD (DA70_01080).
4) (Z)-But-2-ene-1,2,3-tricarboxylate <=> (2S,3R)-3-Hydroxybutane-1,2,3-tricarboxylate. (2S,3R)-3-Hydroxybutane-1,2,3-tricarboxylate <=> (Z)-But-2-ene-1,2,3-tricarboxylate + H2O (R04425, EC 4.2.1.99). Catalysed by aconitate hydratase 2 / 2-methylisocitrate dehydratase: DA70_01410; aconitate hydratase A / 2-methylisocitrate dehydratase: acnA.
5) (2S,3R)-3-Hydroxybutane-1,2,3-tricarboxylate <=> Succinate. (2S,3R)-3-Hydroxybutane-1,2,3-tricarboxylate <=> Pyruvate + Succinate (R00409, EC 4.1.3.30). Catalysed by isocitrate/methylisocitrate lyase: DA70_05445; methylisocitrate lyase: prpB (DA70_01060).
6) Succinate <=> Fumarate. Reaction R02164 (DA70_06790, sdhB, DA70_06800, DA70_06795), as in step 8 of reaction sequence 1.
7) Fumarate <=> (S)-Malate. Reaction R01082 (DA70_11870, DA70_16490), as in step 9 of reaction sequence 1.
8) (S)-Malate <=> Oxaloacetate. Reaction R00342 (DA70_06810), as in step 10 of reaction sequence 1.

Reaction sequence 3:
1) Glycerone phosphate <=> D-Glyceraldehyde 3-phosphate. D-Glyceraldehyde 3-phosphate <=> Glycerone phosphate (R01015, EC 5.3.1.1). Catalysed by triosephosphate isomerase (TIM): DA70_07040.
2) D-Glyceraldehyde 3-phosphate <=> 3-Phospho-D-glyceroyl phosphate. D-Glyceraldehyde 3-phosphate + Orthophosphate + NAD+ <=> 3-Phospho-D-glyceroyl phosphate + NADH + H+ (R01061, EC 1.2.1.12). Catalysed by glyceraldehyde 3-phosphate dehydrogenase (phosphorylating): gapA (DA70_19380).
3) 3-Phospho-D-glyceroyl phosphate <=> 3-Phospho-D-glycerate. ATP + 3-Phospho-D-glycerate <=> ADP + 3-Phospho-D-glyceroyl phosphate (R01512, EC 2.7.2.3). Catalysed by phosphoglycerate kinase: DA70_23025.
4) 3-Phospho-D-glycerate <=> 2-Phospho-D-glycerate. 2-Phospho-D-glycerate <=> 3-Phospho-D-glycerate (R01518, EC 5.4.2.11). Catalysed by 2,3-bisphosphoglycerate-dependent phosphoglycerate mutase: gpmA (DA70_13905); 2,3-bisphosphoglycerate-dependent phosphoglycerate mutase: DA70_12220.
5) 2-Phospho-D-glycerate <=> Phosphoenolpyruvate. 2-Phospho-D-glycerate <=> Phosphoenolpyruvate + H2O (R00658, EC 4.2.1.11). Catalysed by enolase 1/2/3: eno (DA70_07155).
6) Phosphoenolpyruvate => Pyruvate. ATP + Pyruvate <=> ADP + Phosphoenolpyruvate (R00200, EC 2.7.1.40). Catalysed by pyruvate kinase: DA70_23030.

Reaction sequence 4:
1) D-Fructose 6-phosphate + D-Glyceraldehyde 3-phosphate <=> D-Erythrose 4-phosphate + D-Xylulose 5-phosphate (R01067, EC 2.2.1.1). Catalysed by transketolase: DA70_19375.
2) D-Erythrose 4-phosphate + D-Fructose 6-phosphate <=> Sedoheptulose 7-phosphate + D-Glyceraldehyde 3-phosphate. Sedoheptulose 7-phosphate + D-Glyceraldehyde 3-phosphate <=> D-Erythrose 4-phosphate + D-Fructose 6-phosphate (R08575, EC 2.2.1.2). Catalysed by transaldolase: DA70_05820.
3) Sedoheptulose 7-phosphate + D-Glyceraldehyde 3-phosphate <=> D-Ribose 5-phosphate + D-Xylulose 5-phosphate (R01641, EC 2.2.1.1). Catalysed by transketolase: DA70_19375.
4) D-Xylulose 5-phosphate <=> D-Ribulose 5-phosphate. D-Ribulose 5-phosphate <=> D-Xylulose 5-phosphate (R01529, EC 5.1.3.1). Catalysed by ribulose-phosphate 3-epimerase: DA70_18825.
5) D-Ribulose 5-phosphate <=> D-Ribose 5-phosphate. D-Ribose 5-phosphate <=> D-Ribulose 5-phosphate (R01056, EC 5.3.1.6). Catalysed by ribose 5-phosphate isomerase A: DA70_05815.

Reaction sequence 5:
1) Acetyl-CoA + Oxaloacetate <=> Citrate. Reaction R00351 (DA70_04495, gltA, DA70_09265, DA70_01065), as in step 1 of reaction sequence 1.
2) Citrate => cis-Aconitate. Reaction R01325 (DA70_01410, acnA), as in step 2 of reaction sequence 1.
3) cis-Aconitate => Isocitrate. Reaction R01900 (DA70_01410, acnA), as in step 2 of reaction sequence 1.
4) Isocitrate => Glyoxylate. Isocitrate <=> Succinate + Glyoxylate (R00479, EC 4.1.3.1). Catalysed by isocitrate/methylisocitrate lyase: DA70_05445.
5) Acetyl-CoA + Glyoxylate <=> (S)-Malate. (S)-Malate + CoA <=> Acetyl-CoA + H2O + Glyoxylate (R00472, EC 2.3.3.9). Catalysed by malate synthase: DA70_05425, DA70_15935.
6) (S)-Malate <=> Oxaloacetate. Reaction R00342 (DA70_06810), as in step 10 of reaction sequence 1.

Reaction sequence 6:
1) beta-D-Glucose 6-phosphate => D-Glucono-1,5-lactone 6-phosphate. beta-D-Glucose 6-phosphate + NADP+ <=> D-Glucono-1,5-lactone 6-phosphate + NADPH + H+ (R02736, EC 1.1.1.363, 1.1.1.49). Catalysed by glucose-6-phosphate 1-dehydrogenase: DA70_10660.
2) D-Glucono-1,5-lactone 6-phosphate => 6-Phospho-D-gluconate. D-Glucono-1,5-lactone 6-phosphate + H2O <=> 6-Phospho-D-gluconate (R02035, EC 3.1.1.31). Catalysed by 6-phosphogluconolactonase: DA70_10655.
3) 6-Phospho-D-gluconate => 2-Dehydro-3-deoxy-6-phospho-D-gluconate. 6-Phospho-D-gluconate <=> 2-Dehydro-3-deoxy-6-phospho-D-gluconate + H2O (R02036, EC 4.2.1.12). Catalysed by phosphogluconate dehydratase: DA70_10665, DA70_12180.
4) 2-Dehydro-3-deoxy-6-phospho-D-gluconate <=> D-Glyceraldehyde 3-phosphate + Pyruvate (R05605, EC 4.1.2.14). Catalysed by 2-dehydro-3-deoxyphosphogluconate aldolase / (4S)-4-hydroxy-2-oxoglutarate aldolase: DA70_12175.

Reaction sequence 7:
1) Glycine + Lipoylprotein <=> [Protein]-S8-aminomethyldihydrolipoyllysine + CO2 (R03425, EC 1.4.4.2). Catalysed by glycine cleavage system P protein (glycine dehydrogenase): DA70_17015.
2) [Protein]-S8-aminomethyldihydrolipoyllysine + Tetrahydrofolate <=> Dihydrolipoylprotein + 5,10-Methylenetetrahydrofolate + Ammonia (R04125, EC 2.1.2.10). Catalysed by glycine cleavage system T protein (aminomethyltransferase): DA70_17005.
3) Dihydrolipoylprotein => Lipoylprotein. Dihydrolipoylprotein + NAD+ <=> Lipoylprotein + NADH + H+ (R03815, EC 1.8.1.4). Catalysed by dihydrolipoyl dehydrogenase: DA70_02270, DA70_06275.
4) From the substrate of step 2: Glycine + Tetrahydrofolate => Ammonia + 5,10-Methylenetetrahydrofolate. Glycine + Tetrahydrofolate + NAD+ <=> 5,10-Methylenetetrahydrofolate + Ammonia + CO2 + NADH + H+ (R01221, EC 1.4.1.27). Catalysed by glycine cleavage system P protein (glycine dehydrogenase): DA70_17015; dihydrolipoyl dehydrogenase: DA70_02270, DA70_06275; glycine cleavage system T protein (aminomethyltransferase): DA70_17005; glycine cleavage system H protein: DA70_17010.

Reaction sequence 8:
1) 3-Phospho-D-glycerate => 3-Phosphonooxypyruvate. 3-Phospho-D-glycerate + NAD+ <=> 3-Phosphonooxypyruvate + NADH + H+ (R01513, EC 1.1.1.95). Catalysed by D-3-phosphoglycerate dehydrogenase / 2-oxoglutarate reductase: DA70_15675.
2) 3-Phosphonooxypyruvate => O-Phospho-L-serine. O-Phospho-L-serine + 2-Oxoglutarate <=> 3-Phosphonooxypyruvate + L-Glutamate (R04173, EC 2.6.1.52). Catalysed by phosphoserine aminotransferase: DA70_10235.
3) O-Phospho-L-serine => L-Serine. O-Phospho-L-serine + H2O <=> L-Serine + Orthophosphate (R00582, EC 3.1.3.3). Catalysed by phosphoserine phosphatase: DA70_02500.

Reaction sequence 9 (genes listed for only part of it):
1) CO2 + D-Ribulose 1,5-bisphosphate => 3-Phospho-D-glycerate. Reaction R00024. No gene is listed for this step.
2) 3-Phospho-D-glycerate <=> 3-Phospho-D-glyceroyl phosphate. Reaction R01512 (DA70_23025), as in step 3 of reaction sequence 3.
3) 3-Phospho-D-glyceroyl phosphate <=> D-Glyceraldehyde 3-phosphate. Reaction R01061 (gapA), as in step 2 of reaction sequence 3.
4) D-Glyceraldehyde 3-phosphate <=> Glycerone phosphate. Reaction R01015 (DA70_07040), as in step 1 of reaction sequence 3.
5) D-Glyceraldehyde 3-phosphate + Glycerone phosphate <=> D-Fructose 1,6-bisphosphate. D-Fructose 1,6-bisphosphate <=> Glycerone phosphate + D-Glyceraldehyde 3-phosphate (R01068, EC 4.1.2.13). Catalysed by fructose-bisphosphate aldolase, class II: DA70_23035.
6) D-Fructose 1,6-bisphosphate => D-Fructose 6-phosphate. D-Fructose 1,6-bisphosphate + H2O <=> D-Fructose 6-phosphate + Orthophosphate (R00762, EC 3.1.3.11). Catalysed by fructose-1,6-bisphosphatase I: DA70_24075.
7) D-Fructose 6-phosphate + D-Glyceraldehyde 3-phosphate <=> D-Erythrose 4-phosphate + D-Xylulose 5-phosphate. Reaction R01067 (DA70_19375), as in step 1 of reaction sequence 4.
8) D-Erythrose 4-phosphate + Glycerone phosphate => Sedoheptulose 1,7-bisphosphate. Sedoheptulose 1,7-bisphosphate <=> Glycerone phosphate + D-Erythrose 4-phosphate (R01829, EC 4.1.2.13). Catalysed by fructose-bisphosphate aldolase, class II: DA70_23035.
9) From the product of step 7: D-Erythrose 4-phosphate + D-Fructose 6-phosphate <=> Sedoheptulose 7-phosphate + D-Glyceraldehyde 3-phosphate. Reaction R08575 (DA70_05820), as in step 2 of reaction sequence 4.
10) From the product of step 8: Sedoheptulose 1,7-bisphosphate => Sedoheptulose 7-phosphate. Reaction R01845. No gene is listed for this step.
11) Sedoheptulose 7-phosphate + D-Glyceraldehyde 3-phosphate <=> D-Ribose 5-phosphate + D-Xylulose 5-phosphate. Reaction R01641 (DA70_19375), as in step 3 of reaction sequence 4.
12) D-Ribose 5-phosphate <=> D-Ribulose 5-phosphate. Reaction R01056 (DA70_05815), as in step 5 of reaction sequence 4.
13) From the product of step 11: D-Xylulose 5-phosphate <=> D-Ribulose 5-phosphate. Reaction R01529 (DA70_18825), as in step 4 of reaction sequence 4.
14) D-Ribulose 5-phosphate => D-Ribulose 1,5-bisphosphate. Reaction R01523. No gene is listed for this step.

Reaction sequence 10 (genes listed for only part of it):
1) beta-D-Glucose 6-phosphate => D-Glucono-1,5-lactone 6-phosphate. Reaction R02736 (DA70_10660), as in step 1 of reaction sequence 6. Alternatively: beta-D-Glucose 6-phosphate + NAD+ <=> D-Glucono-1,5-lactone 6-phosphate + NADH + H+ (R10907, EC 1.1.1.363). Catalysed by glucose-6-phosphate 1-dehydrogenase: DA70_10660.
2) D-Glucono-1,5-lactone 6-phosphate => 6-Phospho-D-gluconate. Reaction R02035 (DA70_10655), as in step 2 of reaction sequence 6.
3) 6-Phospho-D-gluconate => D-Ribulose 5-phosphate. Reaction R01528 or R10221. No gene is listed for this step.
4) D-Ribulose 5-phosphate <=> D-Xylulose 5-phosphate. Reaction R01529 (DA70_18825), as in step 4 of reaction sequence 4.
5) From the product of step 3: D-Ribulose 5-phosphate <=> D-Ribose 5-phosphate. Reaction R01056 (DA70_05815), as in step 5 of reaction sequence 4.
6) D-Ribose 5-phosphate + D-Xylulose 5-phosphate <=> Sedoheptulose 7-phosphate + D-Glyceraldehyde 3-phosphate. Reaction R01641 (DA70_19375), as in step 3 of reaction sequence 4.
7) Sedoheptulose 7-phosphate + D-Glyceraldehyde 3-phosphate <=> D-Erythrose 4-phosphate + D-Fructose 6-phosphate. Reaction R08575 (DA70_05820), as in step 2 of reaction sequence 4.
8) D-Erythrose 4-phosphate + D-Xylulose 5-phosphate <=> D-Fructose 6-phosphate + D-Glyceraldehyde 3-phosphate. Reaction R01067 (DA70_19375), as in step 1 of reaction sequence 4.
9) D-Fructose 6-phosphate <=> alpha-D-Glucose 6-phosphate. alpha-D-Glucose 6-phosphate <=> D-Fructose 6-phosphate (R13199, EC 5.3.1.9). Catalysed by glucose-6-phosphate isomerase: DA70_02875.
10) alpha-D-Glucose 6-phosphate <=> beta-D-Glucose 6-phosphate (R02739, EC 5.3.1.9). Catalysed by glucose-6-phosphate isomerase: DA70_02875.

Reaction sequence 11 (genes listed for only part of it):
1) D-Ribulose 1,5-bisphosphate => 2-Phosphoglycolate + 3-Phospho-D-glycerate. Reaction R03140. No gene is listed for this step.
2) 2-Phosphoglycolate => Glycolate. Reaction R01334. No gene is listed for this step.
3) Glycolate + Oxygen => Glyoxylate + Hydrogen peroxide. Reaction R00475. No gene is listed for this step.
4) Hydrogen peroxide => Oxygen. 2 Hydrogen peroxide <=> Oxygen + 2 H2O (R00009, EC 1.11.1.6). Catalysed by catalase: DA70_11940, DA70_14700, DA70_19110.
5) From the product of step 3: Glyoxylate + L-Glutamate => 2-Oxoglutarate + Glycine. Glycine + 2-Oxoglutarate <=> Glyoxylate + L-Glutamate (R00372, EC 2.6.1.44). Catalysed by alanine-glyoxylate transaminase / serine-glyoxylate transaminase / serine-pyruvate transaminase: DA70_23550.
  Alternative to step 5: Glyoxylate => Glycine. L-Alanine + Glyoxylate <=> Pyruvate + Glycine (R00369, EC 2.6.1.44). Catalysed by alanine-glyoxylate transaminase / serine-glyoxylate transaminase / serine-pyruvate transaminase: DA70_23550.
6) Glycine => L-Serine. 5,10-Methylenetetrahydrofolate + Glycine + H2O <=> Tetrahydrofolate + L-Serine (R00945, EC 2.1.2.1). Catalysed by glycine hydroxymethyltransferase: glyA (DA70_23890).
7) L-Serine + Glyoxylate <=> Hydroxypyruvate + Glycine (R00588, EC 2.6.1.45). Catalysed by alanine-glyoxylate transaminase / serine-glyoxylate transaminase / serine-pyruvate transaminase: DA70_23550.
8) Hydroxypyruvate => D-Glycerate. Reaction R01388 or R01392. No gene is listed for this step.
9) D-Glycerate => 3-Phospho-D-glycerate. Reaction R01514. No gene is listed for this step.
10) From the product of step 7: Glycine => Ammonia. Reaction R01221 (DA70_17015, DA70_02270, DA70_06275, DA70_17005, DA70_17010), as in step 4 of reaction sequence 7.

Reaction sequence 12 (genes listed for only part of it):
1) Phosphoenolpyruvate => Oxaloacetate. Orthophosphate + Oxaloacetate <=> H2O + Phosphoenolpyruvate + CO2 (R00345, EC 4.1.1.31). Catalysed by phosphoenolpyruvate carboxylase: DA70_09945.
2) Oxaloacetate <=> (S)-Malate. Reaction R00343. No gene is listed for this step.
3) (S)-Malate <=> Pyruvate + CO2. (S)-Malate + NADP+ <=> Pyruvate + CO2 + NADPH + H+ (R00216, EC 1.1.1.40). Catalysed by malate dehydrogenase (oxaloacetate-decarboxylating)(NADP+): DA70_17510, DA70_19340, DA70_21595.
4) Pyruvate => Phosphoenolpyruvate. Reaction R00206. No gene is listed for this step.

Further reactions:
  Acetyl-CoA => Malonyl-CoA. ATP + Acetyl-CoA + HCO3- <=> ADP + Orthophosphate + Malonyl-CoA (R00742, EC 6.4.1.2). Catalysed by acetyl-CoA carboxylase, biotin carboxylase subunit: DA70_18395, DA70_19245; acetyl-CoA carboxylase carboxyl transferase subunit alpha: DA70_06610; acetyl-CoA carboxylase carboxyl transferase subunit beta: DA70_06715; acetyl-CoA carboxylase biotin carboxyl carrier protein: DA70_19250.
  Crotonoyl-CoA <=> (S)-3-Hydroxybutanoyl-CoA. (S)-3-Hydroxybutanoyl-CoA <=> Crotonoyl-CoA + H2O (R03026, EC 4.2.1.150). Catalysed by short-chain-enoyl-CoA hydratase: DA70_08370.
  (S)-3-Hydroxybutanoyl-CoA <=> Acetoacetyl-CoA. (S)-3-Hydroxybutanoyl-CoA + NAD+ <=> Acetoacetyl-CoA + NADH + H+ (R01975, EC 1.1.1.35). Catalysed by 3-hydroxyacyl-CoA dehydrogenase: DA70_02950, DA70_12350.
  Acetoacetyl-CoA <=> Acetyl-CoA. 2 Acetyl-CoA <=> CoA + Acetoacetyl-CoA (R00238, EC 2.3.1.9). Catalysed by acetyl-CoA C-acetyltransferase: DA70_02455, DA70_02480, DA70_02800, DA70_13310, DA70_14300, DA70_15775, DA70_21980, DA70_22135.
  Pyruvate => Phosphoenolpyruvate. ATP + Pyruvate + H2O <=> AMP + Phosphoenolpyruvate + Orthophosphate (R00199, EC 2.7.9.2). Catalysed by pyruvate, water dikinase: DA70_05205.
  Acetoacetyl-CoA <=> (R)-3-Hydroxybutanoyl-CoA. (R)-3-Hydroxybutanoyl-CoA + NADP+ <=> Acetoacetyl-CoA + NADPH + H+ (R01977, EC 1.1.1.36). Catalysed by acetoacetyl-CoA reductase: DA70_02460, DA70_03330.
  alpha-D-Glucose => alpha-D-Glucose 6-phosphate. ATP + alpha-D-Glucose <=> ADP + alpha-D-Glucose 6-phosphate (R01786, EC 2.7.1.2). Catalysed by glucokinase: DA70_10650.
  Acetyl phosphate <=> Acetyl-CoA. Acetyl-CoA + Orthophosphate <=> CoA + Acetyl phosphate (R00230, EC 2.3.1.8). Catalysed by phosphate acetyltransferase: DA70_12770.
  Acetate => Acetyl-CoA. ATP + Acetate + CoA <=> AMP + Diphosphate + Acetyl-CoA (R00235, EC 6.2.1.1). Catalysed by acetyl-CoA synthetase: DA70_01485, DA70_02195, DA70_08655, DA70_11855.
  10-Formyltetrahydrofolate => 5,10-Methenyltetrahydrofolate. 5,10-Methenyltetrahydrofolate + H2O <=> 10-Formyltetrahydrofolate + H+ (R01655, EC 3.5.4.9). Catalysed by methylenetetrahydrofolate dehydrogenase (NADP+) / methenyltetrahydrofolate cyclohydrolase: DA70_06305.
  5,10-Methenyltetrahydrofolate => 5,10-Methylenetetrahydrofolate. 5,10-Methylenetetrahydrofolate + NADP+ <=> 5,10-Methenyltetrahydrofolate + NADPH (R01220, EC 1.5.1.5). Catalysed by methylenetetrahydrofolate dehydrogenase (NADP+) / methenyltetrahydrofolate cyclohydrolase: DA70_06305.
  5,10-Methylenetetrahydrofolate => 5-Methyltetrahydrofolate. 5-Methyltetrahydrofolate + NAD+ <=> 5,10-Methylenetetrahydrofolate + NADH + H+ (R07168, EC 1.5.1.54). Catalysed by methylenetetrahydrofolate reductase (NADH): DA70_14995.
  3-Oxopropanoate => Acetyl-CoA. 3-Oxopropanoate + CoA + NAD+ <=> Acetyl-CoA + CO2 + NADH + H+ (R00705, EC 1.2.1.18, 1.2.1.27). Catalysed by malonate-semialdehyde dehydrogenase (acetylating) / methylmalonate-semialdehyde dehydrogenase: DA70_14855, DA70_16505, DA70_20090.
  3-Oxopropanoate => Acetyl-CoA. 3-Oxopropanoate + CoA + NADP+ <=> Acetyl-CoA + CO2 + NADPH + H+ (R00706, EC 1.2.1.18). Catalysed by malonate-semialdehyde dehydrogenase (acetylating) / methylmalonate-semialdehyde dehydrogenase: DA70_14855, DA70_16505, DA70_20090.
  2-Dehydro-3-deoxy-D-gluconate => 2-Dehydro-3-deoxy-6-phospho-D-gluconate. ATP + 2-Dehydro-3-deoxy-D-gluconate <=> ADP + 2-Dehydro-3-deoxy-6-phospho-D-gluconate (R01541, EC 2.7.1.45). Catalysed by 2-dehydro-3-deoxygluconokinase: DA70_02475.
  L-Serine => O-Acetyl-L-serine. L-Serine + Acetyl-CoA <=> O-Acetyl-L-serine + CoA (R00586, EC 2.3.1.30). Catalysed by serine O-acetyltransferase: DA70_03765, DA70_06645.
  D-Ribose 5-phosphate <=> 5-Phospho-alpha-D-ribose 1-diphosphate. ATP + D-Ribose 5-phosphate <=> AMP + 5-Phospho-alpha-D-ribose 1-diphosphate (R01049, EC 2.7.6.1). Catalysed by ribose-phosphate pyrophosphokinase: DA70_04110, DA70_13645.
  2-Oxoglutarate <=> L-Glutamate. L-Glutamate + NADP+ + H2O <=> 2-Oxoglutarate + Ammonia + NADPH + H+ (R00248, EC 1.4.1.3). Catalysed by glutamate dehydrogenase (NAD(P)+): DA70_12320.
  Pyruvate => Acetyl-CoA. Pyruvate + CoA + NAD+ <=> Acetyl-CoA + CO2 + NADH + H+ (R00209, EC 1.2.1.104). Catalysed by pyruvate dehydrogenase E1 component: aceE (DA70_06290), aceE (DA70_20035); dihydrolipoyl dehydrogenase: DA70_02270, DA70_06275; pyruvate dehydrogenase E2 component (dihydrolipoyllysine-residue acetyltransferase): DA70_06285.
  Succinate semialdehyde <=> 4-Hydroxybutanoic acid. 4-Hydroxybutanoic acid + NAD+ <=> Succinate semialdehyde + NADH + H+ (R01644, EC 1.1.1.61). Catalysed by 4-hydroxybutyrate dehydrogenase: DA70_12605.
  Crotonoyl-CoA => Butanoyl-CoA. Butanoyl-CoA + NAD+ <=> Crotonoyl-CoA + NADH + H+ (R01171, EC 1.3.1.44). Catalysed by enoyl-[acyl-carrier protein] reductase / trans-2-enoyl-CoA reductase (NAD+): DA70_23345.
  (S)-3-Hydroxybutanoyl-CoA <=> Acetoacetyl-CoA. (S)-3-Hydroxybutanoyl-CoA + NADP+ <=> Acetoacetyl-CoA + NADPH + H+ (R01976, EC 1.1.1.157). Catalysed by 3-hydroxybutyryl-CoA dehydrogenase: DA70_06900, DA70_14455.
  2-Oxoglutarate => Succinyl-CoA. 2-Oxoglutarate + CoA + NAD+ <=> Succinyl-CoA + CO2 + NADH + H+ (R08549, EC 1.2.1.105). Catalysed by 2-oxoglutarate dehydrogenase E1 component: sucA; dihydrolipoyl dehydrogenase: DA70_02270, DA70_06275; 2-oxoglutarate dehydrogenase E2 component (dihydrolipoamide succinyltransferase): DA70_02265.
  alpha-D-Glucose 6-phosphate <=> beta-D-Fructose 6-phosphate (R02740, EC 5.3.1.9). Catalysed by glucose-6-phosphate isomerase: DA70_02875.
  L-Serine => Ammonia + Pyruvate. L-Serine <=> Pyruvate + Ammonia (R00220, EC 4.3.1.17, 4.3.1.19). Catalysed by L-serine dehydratase: DA70_17020; threonine dehydratase: DA70_02525, DA70_12460.
  Formate => CO2. Formate + NAD+ <=> H+ + CO2 + NADH (R00519, EC 1.17.1.9). Catalysed by formate dehydrogenase: DA70_12955; formate dehydrogenase major subunit: DA70_04900, DA70_08310, DA70_08315, DA70_08485; formate dehydrogenase iron-sulfur subunit: DA70_04905, DA70_08305, DA70_08480; formate dehydrogenase subunit delta: DA70_04890, DA70_08490; formate dehydrogenase subunit gamma: DA70_04910, DA70_08300, DA70_08475.
  D-Gluconic acid => 6-Phospho-D-gluconate. ATP + D-Gluconic acid <=> ADP + 6-Phospho-D-gluconate (R01737, EC 2.7.1.12). Catalysed by gluconokinase: DA70_12165.
  Formaldehyde => Formate. S-Formylglutathione + H2O <=> Formate + Glutathione (R00527, EC 3.1.2.12). Catalysed by S-formylglutathione hydrolase: DA70_06060.
  Formaldehyde => Formate. S-(Hydroxymethyl)glutathione + NAD+ <=> S-Formylglutathione + NADH + H+ (R06983, EC 1.1.1.284). Catalysed by S-(hydroxymethyl)glutathione dehydrogenase / alcohol dehydrogenase: DA70_20165.
  Links beta-D-Glucose and D-Glucono-1,5-lactone. beta-D-Glucose + NAD+ <=> D-Glucono-1,5-lactone + NADH + H+ (R01520, EC 1.1.1.47). Catalysed by glucose 1-dehydrogenase: DA70_00090.
  Links beta-D-Glucose and D-Glucono-1,5-lactone. beta-D-Glucose + NADP+ <=> D-Glucono-1,5-lactone + NADPH + H+ (R01521, EC 1.1.1.47). Catalysed by glucose 1-dehydrogenase: DA70_00090.

Name of this pathway: Carbon metabolism - Pandoraea pnomenusa RB38
KEGG pathway ppno01200
Class: Pathway map

Carbon metabolism is the most basic aspect of life. This map presents an overall view of central carbon metabolism, where the number of carbons is shown for each compound denoted by a circle, excluding a cofactor (CoA, CoM, THF, or THMPT) that is replaced by an asterisk. The map contains carbon utilization pathways of glycolysis (map00010), pentose phosphate pathway (map00030), and citrate cycle (map00020), and six known carbon fixation pathways (map00710 and map00720) as well as some pathways of methane metabolism (map00680). The six carbon fixation pathways are: (1) reductive pentose phosphate cycle (Calvin cycle) in plants and cyanobacteria that perform oxygenic photosynthesis, (2) reductive citrate cycle in photosynthetic green sulfur bacteria and some chemolithoautotrophs, (3) 3-hydroxypropionate bi-cycle in photosynthetic green nonsulfur bacteria, two variants of 4-hydroxybutyrate pathways in Crenarchaeota called (4) hydroxypropionate-hydroxybutyrate cycle and (5) dicarboxylate-hydroxybutyrate cycle, and (6) reductive acetyl-CoA pathway in methanogenic bacteria.

Modules complete in this genome:
  Serine biosynthesis, glycerate-3P => serine (M00020)
  Citrate cycle, first carbon oxidation, oxaloacetate => 2-oxoglutarate (M00010)
  Citrate cycle, second carbon oxidation, 2-oxoglutarate => oxaloacetate (M00011)
  Glyoxylate cycle (M00012)
  Glycolysis, core module involving three-carbon compounds (M00002)
  PRPP biosynthesis, ribose-5P => PRPP (M00005)
  Pentose phosphate pathway, non-oxidative phase, fructose-6P => ribose-5P (M00007)
  Entner-Doudoroff pathway, glucose-6P => glyceraldehyde-3P + pyruvate (M00008)
  Citrate cycle (TCA cycle, Krebs cycle) (M00009)
  Glycine cleavage system (M00621)
  CAM (Crassulacean acid metabolism), dark (M00168)
  Pyruvate oxidation, pyruvate => acetyl-CoA (M00307)
  Methylcitrate cycle (M00982)
